AGORA2 Escherichia coli P0304777 11: Purine catabolism
Organism: Escherichia coli P0304777 11
15 reactions and 17 genes.

reaction | equation | compartment | EC | gene rule | PMID
5aizc decarboxylase | 5-amino-1-(5-phospho-D-ribosyl)imidazole-4-carboxylate + H+ => 5-amino-1-(5-phospho-D-ribosyl)imidazole + CO2 | cytosol | 4.1.1.21 | (ECP030477711_RS04430 and ECP030477711_RS04435) or ECP030477711_RS04430 or ECP030477711_RS04435 | -
Adenosine Deaminase | Adenosine + H2O + H+ => Inosine + Ammonium | cytosol | 3.5.4.4 | ECP030477711_RS10445 | -
Purine-Nucleoside Phosphorylase (Inosine) | Inosine + phosphate <=> Hypoxanthine + alpha-D-Ribose 1-phosphate | cytosol | 2.4.2.1, 2.4.2.15 | ECP030477711_RS25835 or ECP030477711_RS14550 | -
Purine-Nucleoside Phosphorylase (Deoxyinosine) | Deoxyinosine + phosphate <=> 2-Deoxy-D-ribose 1-phosphate + Hypoxanthine | cytosol | 2.4.2.1, 2.4.2.4 | ECP030477711_RS25835 or ECP030477711_RS14550 | -
Purine-Nucleoside Phosphorylase (Deoxyadenosine) | 2-deoxyadenosine + phosphate <=> 2-Deoxy-D-ribose 1-phosphate + Adenine | cytosol | 2.4.2.1 | ECP030477711_RS25835 or ECP030477711_RS14550 | -
Purine-Nucleoside Phosphorylase (Deoxyguanosine) | Deoxyguanosine + phosphate <=> 2-Deoxy-D-ribose 1-phosphate + Guanine | cytosol | 2.4.2.1, 2.4.2.4 | ECP030477711_RS25835 or ECP030477711_RS14550 | -
Guanine Deaminase | Guanine + H2O + H+ => Ammonium + Xanthine | cytosol | 3.5.4.3 | ECP030477711_RS17460 | -
Xanthine phosphoribosyltransferase, reversible | Diphosphate + Xanthosine 5-phosphate <=> 5-Phospho-alpha-D-ribose 1-diphosphate + Xanthine | cytosol | 2.4.2.22, 2.4.2.8 | ECP030477711_RS02555 or ECP030477711_RS03195 | -
Xanthine:NAD+ Oxidoreductase | H2O + NAD+ + Xanthine => H+ + NADH + Urate | cytosol | 1.17.1.4 | ECP030477711_RS03305 or (ECP030477711_RS17375 and ECP030477711_RS17385 and ECP030477711_RS17380) | -
Purine-Nucleoside Phosphorylase (Guanosine) | Guanosine + phosphate <=> Guanine + alpha-D-Ribose 1-phosphate | cytosol | 2.4.2.1, 2.4.2.15 | ECP030477711_RS25835 or ECP030477711_RS14550 | -
adenosine hydrolase | Adenosine + H2O => Adenine + D-ribose | cytosol | 3.2.2.8 | ECP030477711_RS13375 or ECP030477711_RS02035 | -
allantoinase | Allantoin + H2O => allantoate + H+ | cytosol | 3.5.2.5 | ECP030477711_RS04380 | -
5-Nucleotidase (IMP) | H2O + IMP => Inosine + phosphate | cytosol | 3.1.3.5, 3.1.3.99 | ECP030477711_RS04255 | -
ureidoglycolate dehydrogenase | NAD+ + (-)-Ureidoglycolate => H+ + NADH + Oxalureate | cytosol | 1.1.1.154 | ECP030477711_RS04405 | -
(S)-urdglyc[c]:nad[c]P+ oxidoreductase | NADP+ + (-)-Ureidoglycolate <=> H+ + NADPH + Oxalureate | cytosol | 1.1.1.154 | ECP030477711_RS04405 | -